Pyrimidine catabolism in Staphylococcus aureus M0927
Subsystem of AGORA2 Staphylococcus aureus M0927, a genome-scale metabolic model of Staphylococcus aureus M0927, version 2.01. It holds 10 reactions and 4 genes.

1. DCMP Deaminase (DCMPDA), EC 3.5.4.12
   dCMP + H2O + H+ ⇌ dUMP + Ammonium  (cytosol)
   Genes: B470_RS14960
   Rhea 22927; KEGG R01663; MetaNetX MNXR97185

2. 5-Nucleotidase (dUMP) (NTD1), EC 3.1.3.5, 3.1.3.89
   dUMP + H2O → Deoxyuridine + phosphate  (cytosol)
   Genes: B470_RS09415
   Rhea 29358; KEGG R02102; MetaNetX MNXR102028

3. 5-Nucleotidase (UMP) (NTD2), EC 3.1.3.5
   H2O + UMP → phosphate + Uridine  (cytosol)
   Genes: B470_RS09415
   Rhea 29362; KEGG R00963; MetaNetX MNXR102032

4. Pyrimidine-Nucleoside Phosphorylase (Uracil) (PYNP2r), EC 2.4.2.2, 2.4.2.3
   phosphate + Uridine ⇌ alpha-D-Ribose 1-phosphate + uracil  (cytosol)
   Genes: B470_RS06470
   Rhea 24391; KEGG R01876; MetaNetX MNXR103377

5. pyrimidine nucleoside phosphorylase cytosine (PYNP1r), EC 2.4.2.2
   cytosine + alpha-D-Ribose 1-phosphate ⇌ Cytidine + phosphate  (cytosol)
   Genes: B470_RS06470
   MetaNetX MNXR4547

6. Cytidine Deaminase (CYTD), EC 3.5.4.5
   Cytidine + H2O + H+ → Ammonium + Uridine  (cytosol)
   Genes: B470_RS14860
   Rhea 16072; KEGG R01878; MetaNetX MNXR97039

7. 5-Nucleotidase (dCMP) (NTD3), EC 3.1.3.5, 3.1.3.89
   dCMP + H2O → Deoxycytidine + phosphate  (cytosol)
   Genes: B470_RS09415
   Rhea 29366; KEGG R01664; MetaNetX MNXR102033

8. Deoxycytidine Deaminase (DCYTD), EC 3.5.4.5
   Deoxycytidine + H2O + H+ → Deoxyuridine + Ammonium  (cytosol)
   Genes: B470_RS14860
   Rhea 13436; KEGG R02485; MetaNetX MNXR97207

9. 5-Nucleotidase (CMP) (NTD4), EC 3.1.3.5, 3.1.3.91
   CMP + H2O → Cytidine + phosphate  (cytosol)
   Genes: B470_RS09415
   Rhea 29370; KEGG R00511; MetaNetX MNXR102034

10. 5-Nucleotidase (dTMP) (NTD5), EC 3.1.3.35, 3.1.3.5, 3.1.3.89
   dTMP + H2O → phosphate + Thymidine  (cytosol)
   Genes: B470_RS09415
   Rhea 11083; KEGG R01569; MetaNetX MNXR102035

Genes: B470_RS14860, B470_RS14960, B470_RS09415, B470_RS06470